One subsystem of SRR9221901.asm1 (Gibbons-Lab/2021_microbiome_course_data), a genome-scale metabolic model of an organism or community that the file does not name: 3 reactions and 2 genes.
The model file names no subsystems; reactions are grouped by the subsystem or pathway that their identifiers have in BiGG, VMH, KEGG or MetaCyc, so a group may be only a fragment of its pathway.

1. D Amino acid dehydrogenase  phe D
   Flavin adenine dinucleotide oxidized + H2O + D-phenylalanine + 2 H+ → Flavin adenine dinucleotide reduced + Ammonium + Phenylpyruvate  (cytosol)
   Genes: k141_20_48

2. L-Phenylalanine carboxy-lyase, EC 4.1.1.28, 4.1.1.53
   H+ + L-Phenylalanine → CO2 + Phenethylamine  (cytosol)
   Genes: k141_51_149
   Rhea 19717, 19718; KEGG R00699; MetaNetX MNXR102650

3. Phenethylamine oxidase, EC 1.4.3.21, 1.4.3.22, 1.4.3.4, 1.4.3.6
   H2O + O2 + Phenethylamine → Hydrogen peroxide + Ammonium + Phenylacetaldehyde  (cytosol)
   Rhea 25265, 25266; KEGG R02613; MetaNetX MNXR102461

Genes: k141_20_48, k141_51_149

Subsystem: Phenylalanine metabolism